1496.3136.PATRIC.KEGGprot.bhi (csbl/cdifficile_diet_interactions): Chloroalkane and chloroalkene degradation
Organism: an organism or community that the file does not name
7 reactions and 13 genes.
The model file names no subsystems; reactions are grouped by the subsystem or pathway that their identifiers have in BiGG, VMH, KEGG or MetaCyc, so a group may be only a fragment of its pathway.
Gene identifiers with a prefix, such as metf:CFE53_03355, appear to be sequence matches in KEGG and can belong to other species.

reaction | equation | compartment | EC | gene rule | PMID
Reduced Ferredoxin:Acetylene Oxidoreductase (Atp-Hydrolysing) | Ethyne + H2O + ATP + H+ + Reducedferredoxin ⇌ Ethylene + ADP + Phosphate + Oxidizedferredoxin | cytosol | 1.18.6.1 | metf:CFE53_03355 or roc:HF520_04235 or ceu:A7L45_06260 or ava:Ava_4029 or carg:RSJ17_18420 or mzi:HWN40_01995 | -
cis-3-Chloro-2-propene-1-ol:NAD+ oxidoreductase | cis-3-Chloro-2-propene-1-ol + NAD ⇌ cis-3-Chloroallyl aldehyde + NADH + H+ | cytosol | 1.1.1.1 | toc:Toce_0214 or pfu:PF0075 or cdf:CD630_03340 or pdc:CDIF630_03291 or pdc:CDIF630_03250 | -
rxn06890 | H2O + cis-3-Chloroallyl aldehyde → cis-3-Chloroacrylic acid + 3 H+ | cytosol | 1.2.1.3 | cdc:CD196_2070 | -
Chloroacetaldehyde:NAD+ oxidoreductase | 2-Chloroethanal + H2O + NAD ⇌ Chloroacetic acid + NADH + 2 H+ | cytosol | 1.2.1.-, 1.2.1.3 | cdc:CD196_2070 | -
rxn03790 | PCE + H+ ⇌ TCE + Cl- | cytosol | 1.97.1.8 | shal:SHALO_1495 | -
rxn03792 | TCE + H+ ⇌ cis-1,2-Dichloroethene + Cl- | cytosol | 1.97.1.8 | shal:SHALO_1495 | -
rxn03791 | H+ + TCE ⇌ trans-1,2-Dichloroethene + Cl- | cytosol | 1.97.1.8 | shal:SHALO_1495 | -